AGORA2 Pseudomonas aeruginosa PABL056: Pentose phosphate pathway
Organism: Pseudomonas aeruginosa PABL056
23 reactions and 28 genes.
Reactions are grouped by the subsystem they have in other AGORA2 strains.

reaction | equation | compartment | EC | gene rule | PMID
Deoxyribokinase | ATP + 2-deoxy-D-ribose → 2-deoxy-D-ribose 5-phosphate(2-) + ADP + proton | cytoplasm | 2.7.1.15 | B476_RS0106325 or WP_003088307.1 | -
Sedoheptulose 1,7-bisphosphate D-glyceraldehyde-3-phosphate-lyase | Sedoheptulose 1,7-bisphosphate ⇌ Dihydroxyacetone phosphate + D-Erythrose 4-phosphate | cytoplasm | 4.1.2.13 | B476_RS0115825 | -
Transaldolase | Glyceraldehyde 3-phosphate + Sedoheptulose 7-phosphate ⇌ D-Erythrose 4-phosphate + D-Fructose 6-phosphate | cytoplasm | 2.2.1.2 | 1214916.3.2136_41.peg | -
Transketolase | D-Erythrose 4-phosphate + D-xylulose 5-phosphate(2-) ⇌ D-Fructose 6-phosphate + Glyceraldehyde 3-phosphate | cytoplasm | 2.2.1.1 | 1214916.3.3036_42.peg | -
D-xylulose-5-phosphate:thiamin diphosphate glycolaldehydetransferase | proton + Thiamine diphosphate + D-xylulose 5-phosphate(2-) ⇌ alpha,beta-Dihydroxyethyl-ThDP + Glyceraldehyde 3-phosphate | cytoplasm | - | WP_003102816.1 | -
Transketolase | alpha-D-Ribose 5-phosphate + D-xylulose 5-phosphate(2-) ⇌ Glyceraldehyde 3-phosphate + Sedoheptulose 7-phosphate | cytoplasm | 2.2.1.1 | 1214916.3.3036_42.peg | -
beta-D-Glucose-6-phosphateNADP+ 1-oxoreductase | beta-D-glucose 6-phosphate + Nicotinamide adenine dinucleotide phosphate ⇌ 6-phospho-D-glucono-1,5-lactone + proton + Nicotinamide adenine dinucleotide phosphate - reduced | cytoplasm | 1.1.1.49 | 1214916.3.5796_46.peg | -
6-Phosphogluconolactonase | 6-phospho-D-glucono-1,5-lactone + Water → 6-Phospho-D-gluconate + proton | cytoplasm | 3.1.1.31 | 1214916.3.5795_31.peg | -
6-phosphogluconate dehydratase | 6-Phospho-D-gluconate → 2-Dehydro-3-deoxy-D-gluconate 6-phosphate + Water | cytoplasm | 4.2.1.12 | 1214916.3.2631_2.peg or 1214916.3.3779_2.peg | -
2-dehydro-3-deoxy-phosphogluconate aldolase | 2-Dehydro-3-deoxy-D-gluconate 6-phosphate → Glyceraldehyde 3-phosphate + Pyruvate | cytoplasm | 4.1.2.14 | - | -
glucose 6-phosphate dehydrogenase | D-Glucose 6-phosphate + Nicotinamide adenine dinucleotide phosphate → 6-phospho-D-glucono-1,5-lactone + proton + Nicotinamide adenine dinucleotide phosphate - reduced | cytoplasm | - | 1214916.3.5796_46.peg | -
Glucose dehydrogenase (ubiquinone-8 as acceptor), periplasmatic | D-glucose [periplasm] + Water [periplasm] + Ubiquinone-8 [cytoplasm] → D-gluconate [periplasm] + proton [periplasm] + Ubiquinol-8 [cytoplasm] | several | - | - | -
beta-D-Glucose:quinone 1-oxoreductase (menaquinone) | beta D-glucose + Menaquinone 8 ⇌ Gluconolactone + Menaquinol 8 | cytoplasm | - | 1214916.3.4159_17.peg | -
D-Glucono-1,5-lactone lactonohydrolase | Gluconolactone + Water ⇌ D-gluconate + proton | cytoplasm | 3.1.1.17 | WP_003082649.1 | -
gluconate 2-dehydrogenase (acceptor) | Flavin adenine dinucleotide oxidized + D-gluconate → 2-Dehydro-D-gluconate + Flavin adenine dinucleotide reduced | cytoplasm | 1.1.99.3 | B476_RS0100880 or B476_RS0100875 or B476_RS0100885 | -
D-gluconate:NAPD oxidoreductase | D-gluconate + Nicotinamide adenine dinucleotide phosphate ⇌ 2-Dehydro-D-gluconate + proton + Nicotinamide adenine dinucleotide phosphate - reduced | cytoplasm | 1.1.1.215 | WP_003139440.1 | -
gluconokinase | ATP + D-gluconate → 6-Phospho-D-gluconate + ADP + proton | cytoplasm | 2.7.1.12 | B476_RS0109510 or WP_019484977.1 or B476_RS0109510 or WP_019484977.1 | -
beta-D-Glucose:quinone 1-oxoreductase (ubiquinone), irreversible | beta D-glucose + Ubiquinone-8 → Gluconolactone + Ubiquinol-8 | cytoplasm | - | 1214916.3.4159_17.peg | -
Ribokinase | ATP + D-ribose → ADP + proton + alpha-D-Ribose 5-phosphate | cytoplasm | 2.7.1.15 | WP_003088307.1 or B476_RS0106325 | -
Phosphoribosylpyrophosphate Synthetase | ATP + alpha-D-Ribose 5-phosphate ⇌ AMP + proton + 5-Phospho-alpha-D-ribose 1-diphosphate | cytoplasm | 2.7.6.1 | B476_RS0115385 or B476_RS0119775 or WP_003099281.1 | -
Ribose-5-Phosphate Isomerase | alpha-D-Ribose 5-phosphate ⇌ D-ribulose 5-phosphate(2-) | cytoplasm | 5.3.1.6 | 1214916.3.2767_39.peg | -
Ribulose 5-Phosphate 3-Epimerase | D-ribulose 5-phosphate(2-) ⇌ D-xylulose 5-phosphate(2-) | cytoplasm | 5.1.3.1 | B476_RS0131225 or WP_003085122.1 or WP_009314461.1 or B476_RS0121860 | -
D-Xylulose 5-phosphate D-glyceraldehyde-3-phosphate-lyase | hydrogenphosphate + D-xylulose 5-phosphate(2-) → Acetyl phosphate + Glyceraldehyde 3-phosphate + Water | cytoplasm | 4.1.2.22 | B476_RS0119730 or B476_RS0104275 | -